Reactions with no subsystem in Porphyromonas gingivalis ATCC 33277
Subsystem of 431947.7 (emmamglass/PATHGENN), a genome-scale metabolic model of Porphyromonas gingivalis ATCC 33277. It holds 78 reactions and 75 genes.
Identifiers like mtt:Ftrac_1978 are KEGG genes, often of other species, which seem to stand in for this genome's matching genes.

1. Alpha-Amylase, Amy3, Putative / 1,4-Alpha-D-Glucan Glucanohydrolase, Putative, EC 3.2.1.1
   Starch <-> Dextrin  (cytosol)
   Genes: mtt:Ftrac_1978 or hyh:D3Y59_02700 or pgn:PGN_0427

2. Pled, EC 2.7.7.65
   2 GTP <-> cdiGMP + 2 PPi + 2 H+  (cytosol)
   Genes: arb:A9P82_06070 or drm:Dred_1554 or msj:MSSAC_2753 or des:DSOUD_1479 or tjr:TherJR_1765

3. Monocarboxylic acid amide amidohydrolase, EC 3.5.1.4
   Monocarboxylic acid amide + H2O <-> Carboxylic acid + NH3  (cytosol)
   Genes: lagg:B0E33_10030 or vei:Veis_0353

4. 3'(2'),5'-BISPHOSPHATE-NUCLEOTIDASE-RXN, EC 3.1.3.7
   Adenosine 3-5-bisphosphate + H2O -> Phosphate + AMP  (cytosol)
   Genes: pgn:PGN_1187 or dat:HRM2_10850

5. 2-oxoglutarate synthase, EC 1.2.7.3
   Succinyl-CoA + CO2 + H+ + Reducedferredoxin <-> CoA + 2-Oxoglutarate + Oxidizedferredoxin  (cytosol)
   Genes: pbf:CFX0092_A0464 or pgn:PGN_1530 or pgn:PGN_1756 or pgn:PGN_1753 or pgt:PGTDC60_0081 or pgn:PGN_1529 or pgi:PG_1813

6. GDP-mannose:D-Glc-beta-(1->4)-Glc-alpha-1-diphospho-ditrans,octacis-undecaprenol 3-alpha-mannosyltransferase, EC 2.4.1.252
   D-Glc-beta-(1->4)-Glc-alpha-1-diphospho-ditrans,octacis-undecaprenol + GDP-mannose <-> D-Man-alpha-(1->3)-D-Glc-beta-(1->4)-D-Glc-alpha-1-diphospho-ditrans,octacis-undecaprenol + GDP  (cytosol)
   Genes: hmc:HYPMC_1765

7. Udp Glucose Nad 6 Oxidoreductase
   H2O + NAD + UDP-glucose -> UDPglucuronate + NADH + 4 H+  (cytosol)
   Genes: pgt:PGTDC60_1069

8. Alpha-D-Glucuronate:N-Acetyl-Beta-D-Galactosaminyl-(1->4)-Beta-D-Glucuronosyl-Proteoglycan 3-Beta-Glucuronosyltransferase, EC 2.4.1.226
   N-Acetyl-beta-D-galactosaminyl-(1->4)-beta-D- glucuronosylproteoglycan + UDPglucuronate <-> beta-D-Glucuronosyl-(1->3)-N-acetyl-beta-D-galactosaminyl-(1->4)- beta-D-glucuronosylproteoglycan + UDP  (cytosol)
   Genes: this:HZT40_01845

9. N-Acetylmuramoyl-Ala amidohydrolase, EC 3.5.1.28
   N-Acetylmuramoyl-Ala + H2O <-> N-Acetyl-D-muramoate + L-Alanine  (cytosol)
   Genes: cno:NT01CX_2157 or pgn:PGN_1305 or eho:A9798_14935 or asm:MOUSESFB_0218 or sde:Sde_2670 or asb:RATSFB_0177 or btf:YBT020_26085 or afla:FHG64_01435 or pgn:PGN_1985 or bag:Bcoa_2679 or roc:HF520_02550

10. Protein biosynthesis
   0.25 L-Proline + 0.5 L-Alanine + 0.25 L-Arginine + 0.5 L-Asparagine + 0.5 L-Aspartate + 0.05 L-Cysteine + 0.25 L-Glutamine + 0.5 L-Glutamate + 0.5 Glycine + 0.05 L-Histidine + 0.5 L-Isoleucine + 0.5 L-Leucine + 0.5 L-Lysine + 0.25 L-Methionine + 0.5 L-Phenylalanine + 0.5 L-Serine + 0.5 L-Threonine + 0.05 L-Tryptophan + 0.25 L-Tyrosine + 0.5 L-Valine + H2O + 20 ATP -> Protein biosynthesis + 20 ADP + 20 Phosphate  (cytosol)

11. Biomass Reaction
   0.4 Protein biosynthesis + 0.15 RNA transcription + 0.05 DNA replication + 0.05 Lipid + 0.2 Cofactor Pool + 20 H2O + 20 ATP -> Biomass + 20 ADP + 20 Phosphate  (cytosol)

12. 4-(phosphonooxy)threonine:NAD oxidoreductase, EC 1.1.1.262
   NAD + 4-(Phosphonooxy)-threonine -> NADH + CO2 + 3-Amino-2-oxopropyl phosphate  (cytosol)
   Genes: pgn:PGN_2055 or rhj:HZY79_12550

13. R05617_c
   37 1-4-Dihydroxy-2-naphthoate + 14 Farnesylfarnesylgeraniol <-> 27 CO2 + 14 PPi + 135 H+ + 47 2dmmq7  (cytosol)
   Genes: pgn:PGN_0101 or pgn:PGN_1273

14. O3-Acetyl-L-serine acetate-lyase (adding hydrogen sulfide), EC 2.5.1.47, 2.5.1.49
   H2S2O3 + O-Acetyl-L-serine + trdrd <-> Sulfite + Acetate + H+ + L-Cysteine + trdox  (cytosol)
   Genes: pfla:Pflav_073950

15. Hydrogen Sulfide Nadp Oxidoreductase
   3 H2O + NADP + H2S <-> NADPH + 5 H+ + Sulfite  (cytosol)
   Genes: gbr:Gbro_1906 or sse:Ssed_3767

16. thiazole phosphate synthesis
   ATP + L-Tyrosine + L-Cysteine + 1-deoxy-D-xylulose5-phosphate -> 4-Hydroxy-benzylalcohol + H2O + CO2 + PPi + AMP + L-Alanine + 2 H+ + 4-Methyl-5--2-phosphoethyl-thiazole  (cytosol)

17. 4-hydroxy-benzyl-alcohol dehydrogenase
   NAD + 4-Hydroxy-benzylalcohol -> NADH + H+ + p-Hydroxybenzaldehyde  (cytosol)

18. dTDPglucose 4-epimerase, EC 5.1.3.2
   dTDPglucose <-> dTDP-galactose  (cytosol)
   Genes: pgn:PGN_1886 or pgn:PGN_1614 or thb:N186_08950

19. ATP:adenylylsulfate 3'-phosphotransferase, EC 2.7.1.25
   Adenylylselenate + ATP <-> 3'-Phosphoadenylylselenate + ADP + H+  (cytosol)
   Genes: cad:Curi_c25190 or asz:ASN_3690 or bju:BJ6T_83700 or nde:NIDE0411 or noa:BKM31_10935

20. Atp:L-Selenomethione S-Adenosyltransferase, EC 2.5.1.6
   H2O + ATP + Selenomethionine <-> Se-Adenosylselenomethionine + Phosphate + PPi + H+  (cytosol)
   Genes: pgn:PGN_1827

21. Melibiose Galactohydrolase (Glc-A)
   H2O + Melibiose <-> Galactose + ALPHA-D-GLUCOSE  (cytosol)
   Genes: pgn:PGN_2032

22. B-Galactosidase, EC 3.2.1.108, 3.2.1.23
   D-Glucose + Galactose -> LACT + H2O  (cytosol)
   Genes: alus:STSP2_02529 or pgn:PGN_1045 or pgn:PGN_0701

23. Cytochrome C Oxidase, EC 1.7.2.1, 1.9.3.1
   4 Cytochrome c2+ + O2 + 4 H+ <-> 4 Cytochrome c3+ + 2 H2O  (cytosol)
   Genes: ctes:O987_23690 or hhy:Halhy_4875

24. ATP:N-acetyl-D-glucosamine 1-phosphotransferase, EC 2.7.1.162
   ATP + N-Acetyl-beta-D-glucosamine <-> 2-acetamido-2-deoxy-1-O-phosphonato-alpha-D-glucopyranose + ADP + H+  (cytosol)
   Genes: rva:Rvan_3095

25. ATP:N-acetyl-D-hexosamine 1-phosphotransferase, EC 2.7.1.162
   N-Acetyl-D-hexosamine + ATP <-> 2-acetamido-2-deoxy-1-O-phosphonato-alpha-D-glucopyranose + ADP + H+  (cytosol)
   Genes: bbrj:B7017_1781

26. Nicotinate Nucleotide Pyrophosphate Phosphoribosyltransferase Carboxylating
   3 Quinolinate + H+ + 5 PRPP -> 13 CO + 6 PPi + 3 Nicotinate ribonucleotide  (cytosol)
   Genes: pgn:PGN_0534

27. NADH:(quinone-acceptor) oxidoreductase, EC 1.6.5.2
   Vitamin K + NADH + H+ <-> Reduced Vitamin K + NAD  (cytosol)
   Genes: cvi:CV_0290 or dwd:DSCW_49790

28. CTP:tRNA cytidylyltransferase, EC 2.7.7.72
   tRNA with a 3' cytidine + CTP <-> tRNA with a 3' CC + PPi + H+  (cytosol)
   Genes: gfo:GFO_2283

29. ATP:tRNA adenylyltransferase, EC 2.7.7.72
   tRNA with a 3' CC + ATP <-> tRNA with a 3' CCA end + PPi + H+  (cytosol)
   Genes: gfo:GFO_2283

30. tRNA-guanine:queuine tRNA-ribosyltransferase, EC 2.4.2.29
   Base Q + tRNA guanine <-> tRNA queuine + Guanine  (cytosol)
   Genes: psf:PSE_3210 or pgn:PGN_1472

31. Purine-Nucleoside:Phosphate Ribosyltransferase, EC 2.4.2.1
   Purine + Ribose 1-phosphate -> Nebularine + Phosphate  (cytosol)
   Genes: pgi:PG_0558

32. Udp-N-Acetyl-D-Galactosamine:D-Glucuronyl-N-Acetyl-1,3-Beta-D-Galactosaminylproteoglycan Beta-1,4-N-Acetylgalactosaminyltransferase, EC 2.4.1.175
   D-Glucuronyl-N-acetyl-1,3-beta-D-galactosaminylproteoglycan + UDP-N-acetyl-D-galactosamine <-> N-Acetyl-beta-D-galactosaminyl-1,4-beta-D-glucuronyl-N-acetyl-1,3- beta-D-galactosaminylproteoglycan + UDP  (cytosol)
   Genes: this:HZT40_01845

33. 4-amino-4-deoxy-alpha-L-arabinopyranosyl ditrans,octacis-undecaprenyl phosphate:KDO2-lipid A 4-amino-4-deoxy-alpha-L-arabinopyranosyltransferase, EC 2.4.2.43
   kdo2-lipid a + Undecaprenyl phosphate alpha-L-Ara4N <-> alpha-Kdo-(2->4)-alpha-Kdo-(2->6)-[4-P-L-Ara4N]-lipid A + (2Z,6Z,10Z,14Z,18Z,22Z,26Z,30Z,34E,38E)-3,7,11,15,19,23,27,31,35,39,43-undecamethyltetratetraconta-2,6,10,14,18,22,26,30,34,38,42-undecaen-1-yl phosphate  (cytosol)
   Genes: stea:C0679_02385

34. UDP-glucose:ditrans,octacis-undecaprenyl-phosphate glucose phosphotransferase, EC 2.7.8.31
   (2Z,6Z,10Z,14Z,18Z,22Z,26Z,30Z,34E,38E)-3,7,11,15,19,23,27,31,35,39,43-undecamethyltetratetraconta-2,6,10,14,18,22,26,30,34,38,42-undecaen-1-yl phosphate + UDP-glucose <-> alpha-D-Glucopyranosyl-diphospho-ditrans,octacis-undecaprenol + UMP  (cytosol)
   Genes: psuw:WQ53_08570 or pbor:BSF38_00473

35. Undecaprenyl Phosphate-Alpha-L-Ara4N Transferase, EC 2.4.2.43
   Lipid IV(A) + Undecaprenyl phosphate alpha-L-Ara4N <-> Lipid IIA + (2Z,6Z,10Z,14Z,18Z,22Z,26Z,30Z,34E,38E)-3,7,11,15,19,23,27,31,35,39,43-undecamethyltetratetraconta-2,6,10,14,18,22,26,30,34,38,42-undecaen-1-yl phosphate  (cytosol)
   Genes: stea:C0679_02385

36. Undecaprenyl Phosphate-Alpha-L-Ara4N Transferase, EC 2.4.2.43
   kdo2-lipid iva + Undecaprenyl phosphate alpha-L-Ara4N <-> 4'-alpha-L-Ara4N-alpha-KDO-(2->4)-alpha-KDO-(2->6)-lipid IVA + (2Z,6Z,10Z,14Z,18Z,22Z,26Z,30Z,34E,38E)-3,7,11,15,19,23,27,31,35,39,43-undecamethyltetratetraconta-2,6,10,14,18,22,26,30,34,38,42-undecaen-1-yl phosphate  (cytosol)
   Genes: stea:C0679_02385

37. Acetaldehyde oxime hydro-lyase, EC 4.99.1.5
   Aldoxime <-> R-CN + H2O  (cytosol)
   Genes: noh:G5V57_16060

38. [enzyme]-S-sulfanylcysteine:tRNA-uridine sulfurtransferase(ATP-hydrolysing), EC 2.8.1.4
   tRNA uridine + C15812 + ATP <-> tRNA containing s2U + C15811 + PPi + AMP  (cytosol)
   Genes: pgn:PGN_0366

39. Protein N6 Octanoyl Lysine Sulfur Sulfurtransferase
   2 S + S-Adenosyl-L-methionine + Protein N6-(octanoyl)lysine <-> Protein N6-(lipoyl)lysine + L-Methionine + H+ + 5'-Deoxyadenosine  (cytosol)
   Genes: pgn:PGN_1468

40. tRNA containing 5-carboxymethylaminomethyl-2-thiouridine:oxygenoxidoreductase, EC 1.5.3.-
   tRNA containing cnm5s2U + H2O + O2 <-> Glyoxalate + tRNA containing 5-aminomethyl-2-thiouridine + H2O2  (cytosol)
   Genes: lhk:LHK_00957

41. S-adenosyl-L-methionine:tRNA 5-methylaminomethyl-2-thiouridinemethyltransferase, EC 2.1.1.61
   tRNA containing 5-aminomethyl-2-thiouridine + S-Adenosyl-L-methionine <-> tRNA containing 5-methylaminomethyl-2-thiouridylate + S-Adenosyl-homocysteine + H+  (cytosol)
   Genes: lhk:LHK_00957

42. Dihydrolipoamide Dehydrogenase, EC 1.8.1.4
   Dihydrolipoamide + NAD <-> NADH + H+ + Lipoamide  (cytosol)
   Genes: pgn:PGN_0826

43. 3-Methyl-2-Oxobutanoate:Lipoamide Oxidoreductase(Decarboxylating And Acceptor-2-Methylpropanoylating), EC 1.2.4.4
   3-Methyl-2-oxobutanoate + Lipoamide + H+ -> S-(2-Methylpropionyl)-dihydrolipoamide + CO2  (cytosol)
   Genes: sta:STHERM_c19760

44. 2-oxoisovalerate dehydrogenase, putative / 3-methyl-2-oxobutanoate dehydrogenase, putative / branched-chain alpha-keto acid dehydrogenase E1 alpha subunit, putative, EC 1.2.4.4
   2-Oxo-3-methylvalerate + H+ + Lipoamide <-> S-(2-Methylbutanoyl)-dihydrolipoamide + CO2  (cytosol)
   Genes: sta:STHERM_c19760

45. Fadh2:Nad+ Oxidoreductase, EC 1.5.1.37
   NADH + FAD + H+ <-> NAD + FADH2  (cytosol)
   Genes: psil:PMA3_18105

46. Reduced-Riboflavin:Nad+ Oxidoreductase, EC 1.5.1.30, 1.5.1.41
   NADH + 2 H+ + Riboflavin <-> Reduced riboflavin + NAD  (cytosol)
   Genes: psil:PMA3_18105

47. UDP-N-acetyl-D-glucosamine:protein-O-beta-N-acetyl-D-glucosaminyl transferase, EC 2.4.1.255
   [Protein]-L-serine + UDP-N-acetylglucosamine <-> [Protein]-3-O-(N-acetyl-D-glucosaminyl)-L-serine + UDP  (cytosol)
   Genes: mana:MAMMFC1_02625

48. RNA transcription
   0.5 CTP + 0.5 UTP + 2 ATP + 0.5 GTP + H2O -> RNA transcription + 2 ADP + 2 Phosphate + PPi  (cytosol)

49. nitrite oxidase
   O2 + 2 Nitrite -> 2 H+ + 2 Nitrate  (cytosol)

50. 4-amino-2-methyl-5-phosphomethylpyrimidine synthetase
   H2O + NAD + AIR -> NADH + 2 Formate + 3 H+ + 4-Amino-5-phosphomethyl-2-methylpyrimidine  (cytosol)

51. Glycerol-3-Phosphate: Acyl-Coa Acyltransferase (16:0), EC 2.3.1.15
   H+ + Glycerol-3-phosphate + Palmitoyl-CoA -> 1-hexadecanoyl-sn-glycerol 3-phosphate + CoA  (cytosol)

52. palmitoyl-1-acylglycerol-3-phosphate O-acyltransferase, EC 2.3.1.51
   Palmitoyl-CoA + 1-hexadecanoyl-sn-glycerol 3-phosphate -> CoA + 1,2-dihexadecanoyl-sn-glycerol 3-phosphate  (cytosol)

53. Phosphatidate phosphatase (n-C16:0), EC 3.1.3.4
   1,2-dihexadecanoyl-sn-glycerol 3-phosphate + H2O -> 1,2-Diacyl-sn-glycerol dihexadecanoyl + Phosphate + H+  (cytosol)

54. palmitoyl-UDP-glucosyltransferase (monoglucosyl)
   UDP-glucose + 1,2-Diacyl-sn-glycerol dihexadecanoyl -> Monoglucosyl-1,2 dipalmitoylglycerol + UDP  (cytosol)

55. Lipid composition
   0.005 Phosphatidylglycerophosphate ditetradecanoyl + 0.005 Phosphatidylglycerol dioctadecanoyl + 0.005 Diglucosyl-1,2 dipalmitoylglycerol + 0.005 Phosphatidylglycerophosphate dihexadecanoyl + 0.005 Diglucosyl-1,2 dimyristoylglycerol + 0.005 Monoglucosyl-1,2 dipalmitoylglycerol + 0.005 Monoglucosyl-1,2 dimyristoylglycerol -> Lipid  (cytosol)

56. palmitoyl-UDP-glucosyltransferase (diglucosyl)
   UDP-glucose + Monoglucosyl-1,2 dipalmitoylglycerol -> UDP + Diglucosyl-1,2 dipalmitoylglycerol  (cytosol)

57. CDP-diacylglycerol synthetase (n-C16:0), EC 2.7.7.41
   CTP + 1,2-dihexadecanoyl-sn-glycerol 3-phosphate -> PPi + H+ + CDP-1,2-dihexadecanoylglycerol  (cytosol)

58. Phosphatidylglycerol synthase (n-C16:0), EC 2.7.8.5
   CDP-1,2-dihexadecanoylglycerol + Glycerol-3-phosphate -> Phosphatidylglycerophosphate dihexadecanoyl + CMP  (cytosol)

59. NCAIR synthetase and NCAIR mutase
   ATP + H2CO3 + AIR -> ADP + Phosphate + H+ + 5'-Phosphoribosyl-4-carboxy-5-aminoimidazole  (cytosol)

60. fatty-acyl-CoA synthase (n-C18:0CoA)
   2 NADPH + 3 H+ + Malonyl-CoA + Palmitoyl-CoA -> H2O + 2 NADP + CoA + CO2 + strcoa  (cytosol)

61. stearoyl-1-acylglycerol-3-phosphate O-acyltransferase, EC 2.3.1.51
   H+ + strcoa + 1-octadecanoyl-sn-glycerol 3-phosphate -> 1,2-dioctadecanoyl-sn-glycerol 3-phosphate + CoA  (cytosol)

62. CDP-diacylglycerol synthetase (n-C18:0), EC 2.7.7.41
   CTP + 1,2-dioctadecanoyl-sn-glycerol 3-phosphate -> CDP-1,2-dioctadecanoylglycerol + PPi + H+  (cytosol)

63. Phosphatidylglycerol synthase (n-C18:0), EC 2.7.8.5
   Glycerol-3-phosphate + CDP-1,2-dioctadecanoylglycerol -> CMP + Phosphatidylglycerophosphate dioctadecanoyl  (cytosol)

64. phosphatidylglycerol phosphate phosphatase (n-C18:0), EC 3.1.3.27
   Phosphatidylglycerophosphate dioctadecanoyl + H2O -> Phosphate + H+ + Phosphatidylglycerol dioctadecanoyl  (cytosol)

65. FA_Synth
   H2O + 7 ATP + 14 NADPH + 8 Acetyl-CoA + 6 H+ -> 14 NADP + 7 ADP + 7 Phosphate + 8 CoA + Palmitate  (cytosol)

66. Palmitate-[Acyl-Carrier-Protein] Ligase, EC 6.2.1.20
   ATP + Palmitate + ACP -> PPi + AMP + 2 H+ + Palmitoyl-ACP  (cytosol)

67. glycerol-3-phosphate acyltransferase (C14:0), EC 2.3.1.15
   Glycerol-3-phosphate + Myristoyl-ACP -> ACP + 1-tetradecanoyl-sn-glycerol 3-phosphate  (cytosol)

68. 1-tetradecanoyl-sn-glycerol 3-phosphate O-acyltransferase (n-C14:0), EC 2.3.1.51
   1-tetradecanoyl-sn-glycerol 3-phosphate + H+ + Myristoyl-ACP -> 1,2-ditetradecanoyl-sn-glycerol 3-phosphate + ACP  (cytosol)

69. Phosphatidate phosphatase (n-C14:0), EC 3.1.3.4
   1,2-ditetradecanoyl-sn-glycerol 3-phosphate + H2O -> 1,2-Diacyl-sn-glycerol ditetradecanoyl + Phosphate + H+  (cytosol)

70. myristoyl-UDP-glucosyltransferase (monoglucosyl)
   UDP-glucose + 1,2-Diacyl-sn-glycerol ditetradecanoyl -> UDP + Monoglucosyl-1,2 dimyristoylglycerol  (cytosol)

71. myristoyl-UDP-glucosyltransferase (diglucosyl)
   Monoglucosyl-1,2 dimyristoylglycerol + UDP-glucose -> Diglucosyl-1,2 dimyristoylglycerol + UDP  (cytosol)

72. CDP-diacylglycerol synthetase (n-C14:0), EC 2.7.7.41
   CTP + 1,2-ditetradecanoyl-sn-glycerol 3-phosphate -> CDP-1,2-ditetradecanoylglycerol + PPi + H+  (cytosol)

73. Phosphatidylglycerol synthase (n-C14:0), EC 2.7.8.5
   Glycerol-3-phosphate + CDP-1,2-ditetradecanoylglycerol -> CMP + Phosphatidylglycerophosphate ditetradecanoyl  (cytosol)

74. Cofactor Pool
   0.005 Na+ + 0.005 Ca2+ + 0.005 Cl- + 0.005 BIOT + 0.005 PAN + 0.005 Pyridoxol + 0.005 Folate + 0.005 Nicotinamide + 0.005 ABEE + 0.005 Riboflavin + 0.005 Thiamin + 0.005 Co2+ + 0.005 Mn2+ + 0.005 Mg + 0.005 Fe2+ + 0.005 K+ + 0.005 Acetyl-CoA + 0.0005 CoA + 0.0005 FAD + 0.005 NAD + 0.005 NADH + 0.005 NADP + 0.005 NADPH + 0.005 ATP + 0.005 ADP + 0.5 Phosphate + 0.005 PPi + 0.005 GTP + 0.005 GDP -> Cofactor Pool  (cytosol)

75. DNA replication
   dATP + 0.5 dCTP + TTP + 0.5 dGTP + 4 ATP + H2O -> DNA replication + 4 ADP + 4 Phosphate + PPi  (cytosol)

76. rxn41598_c, EC 1.18.6.2
   40 H2O + 40 ATP + N2 + 12 Reduced-ferredoxins -> 40 ADP + 40 Phosphate + 2 NH3 + 26 H+ + 3 H2 + 12 Oxidized-ferredoxins  (cytosol)

77. Hydrogen selenide:NADP+ oxidoreductase, EC 1.8.1.2
   3 H2O + 3 NADPH + Selenide -> 3 NADP + 10 H+ + Selenite  (cytosol)

78. Hydrogen:Ferredoxin Oxidoreductase, EC 1.12.7.2, 1.12.99.-
   2 Reducedferredoxin + 2 H+ -> 2 Oxidizedferredoxin + H2  (cytosol)